Pinene, camphor and geraniol degradation - Acinetobacter sp. Z1
KEGG pathway acik00907
Organism: Acinetobacter sp. Z1 (Prokaryotes > Bacteria > other Gammaproteobacteria > Acinetobacter)
Derived from the reference map by orthology, which does not show that the pathway is active here.
Only part of this genome's gene assignments is listed here.
Class: Metabolism > Metabolism of terpenoids and polyketides

[Reactions]
Geranoyl-CoA => 3-(4-Methylpent-3-en-1-yl)pent-2-enedioyl-CoA. ATP + Geranoyl-CoA + HCO3- <=> ADP + Orthophosphate + 3-(4-Methylpent-3-en-1-yl)pent-2-enedioyl-CoA (R03494, EC 6.4.1.5). Catalysed by geranyl-CoA carboxylase beta subunit: NGC85_02760.
3-(4-Methylpent-3-en-1-yl)pent-2-enedioyl-CoA => 3-Hydroxy-3-(4-methylpent-3-en-1-yl)glutaryl-CoA. 3-Hydroxy-3-(4-methylpent-3-en-1-yl)glutaryl-CoA <=> 3-(4-Methylpent-3-en-1-yl)pent-2-enedioyl-CoA + H2O (R03493, EC 4.2.1.57). Catalysed by isohexenylglutaconyl-CoA hydratase: NGC85_02770.
7-Methyl-3-oxo-6-octenoyl-CoA => 5-Methylhex-4-enoyl-CoA. 7-Methyl-3-oxo-6-octenoyl-CoA + CoA <=> 5-Methylhex-4-enoyl-CoA + Acetyl-CoA (R08091, EC 2.3.1.16). Catalysed by acetyl-CoA acyltransferase: fadA (NGC85_15250).
(2E)-5-Methylhexa-2,4-dienoyl-CoA => 3-Hydroxy-5-methylhex-4-enoyl-CoA. (2E)-5-Methylhexa-2,4-dienoyl-CoA + H2O <=> 3-Hydroxy-5-methylhex-4-enoyl-CoA (R08093, EC 4.2.1.17). Catalysed by 3-hydroxyacyl-CoA dehydrogenase / enoyl-CoA hydratase / 3-hydroxybutyryl-CoA epimerase: NGC85_03300; 3-hydroxyacyl-CoA dehydrogenase / enoyl-CoA hydratase / 3-hydroxybutyryl-CoA epimerase / enoyl-CoA isomerase: fadB (NGC85_15245).
3-Hydroxy-5-methylhex-4-enoyl-CoA => 5-Methyl-3-oxo-4-hexenoyl-CoA. 3-Hydroxy-5-methylhex-4-enoyl-CoA + NAD+ <=> 5-Methyl-3-oxo-4-hexenoyl-CoA + NADH + H+ (R08094, EC 1.1.1.35). Catalysed by 3-hydroxyacyl-CoA dehydrogenase / enoyl-CoA hydratase / 3-hydroxybutyryl-CoA epimerase: NGC85_03300; 3-hydroxyacyl-CoA dehydrogenase / enoyl-CoA hydratase / 3-hydroxybutyryl-CoA epimerase / enoyl-CoA isomerase: fadB.
5-Methyl-3-oxo-4-hexenoyl-CoA => 3-Methylcrotonyl-CoA. 5-Methyl-3-oxo-4-hexenoyl-CoA + CoA <=> 3-Methylcrotonyl-CoA + Acetyl-CoA (R08095, EC 2.3.1.16). Catalysed by acetyl-CoA acyltransferase: fadA.
cis-2-Methyl-5-isopropylhexa-2,5-dienoyl-CoA => 3-Hydroxy-2,6-dimethyl-5-methylene-heptanoyl-CoA. cis-2-Methyl-5-isopropylhexa-2,5-dienoyl-CoA + H2O <=> 3-Hydroxy-2,6-dimethyl-5-methylene-heptanoyl-CoA (R06411, EC 4.2.1.17). Catalysed by 3-hydroxyacyl-CoA dehydrogenase / enoyl-CoA hydratase / 3-hydroxybutyryl-CoA epimerase: NGC85_03300; 3-hydroxyacyl-CoA dehydrogenase / enoyl-CoA hydratase / 3-hydroxybutyryl-CoA epimerase / enoyl-CoA isomerase: fadB.
trans-2-Methyl-5-isopropylhexa-2,5-dienoyl-CoA => 3-Hydroxy-2,6-dimethyl-5-methylene-heptanoyl-CoA. trans-2-Methyl-5-isopropylhexa-2,5-dienoyl-CoA + H2O <=> 3-Hydroxy-2,6-dimethyl-5-methylene-heptanoyl-CoA (R06412, EC 4.2.1.17). Catalysed by 3-hydroxyacyl-CoA dehydrogenase / enoyl-CoA hydratase / 3-hydroxybutyryl-CoA epimerase: NGC85_03300; 3-hydroxyacyl-CoA dehydrogenase / enoyl-CoA hydratase / 3-hydroxybutyryl-CoA epimerase / enoyl-CoA isomerase: fadB.
Citronellate => Citronellyl-CoA. Citronellate + CoA + ATP <=> Citronellyl-CoA + AMP + Diphosphate (R08088, EC 6.2.1.-). Catalysed by citronellyl-CoA synthetase: NGC85_14745.
